SRR9206473.asm1 (Gibbons-Lab/2021_microbiome_course_data): PHAs Metabolism
Organism: an organism or community that the file does not name
95 reactions and 3 genes.
The model file names no subsystems; reactions are grouped by the subsystem or pathway that their identifiers have in BiGG, VMH, KEGG or MetaCyc, so a group may be only a fragment of its pathway.

1. 3 Hydroxyacyl ACPCoA Transacylase
   (R)-3-Hydroxyoctanoyl-[acyl-carrier protein] + CoA <-> Acyl carrier protein + (R)-Hydroxyoctanoyl-CoA  (cytosol)
   MetaNetX MNXR94875

2. 3 hydroxyacyl Coa dehydratase   3R  3 hydroxyoctanoyl CoA
   (R)-Hydroxyoctanoyl-CoA <-> H2O + Trans-Oct-2-enoyl-CoA  (cytosol)
   Genes: k141_2835_57

3. R hydroxy acyl CoA thioesterase  C80
   (R)-Hydroxyoctanoyl-CoA + H2O -> 3 hydroxyoctanoic acid + CoA + H+  (cytosol)

4. R 3 Hydroxyacid Acyl CoA Synthetase  C80
   3 hydroxyoctanoic acid + ATP + CoA -> (R)-Hydroxyoctanoyl-CoA + AMP + Diphosphate  (cytosol)
   Genes: k141_62_4

5. 3R  3 Hydroxyacyl CoANADP oxidoreductase, EC 1.1.1.36
   3-Oxooctanoyl-CoA + H+ + NADPH <-> (R)-Hydroxyoctanoyl-CoA + NADP+  (cytosol)
   Genes: k141_367_30
   MetaNetX MNXR104024

6. R 3 Hydroxyacid Acyl CoA Synthetase  C40
   ATP + (R)-3-Hydroxybutanoate + CoA -> (R)-3-Hydroxybutyryl-CoA + AMP + Diphosphate  (cytosol)
   Genes: k141_62_4

7. 3R  3 Hydroxyacyl CoANADP oxidoreductase, EC 1.1.1.36
   3-Oxodecanoyl-CoA + H+ + NADPH <-> (R)-Hydroxydecanoyl-CoA + NADP+  (cytosol)
   Genes: k141_367_30
   MetaNetX MNXR104020

8. 3 hydroxyacyl Coa dehydratase   3R  3 hydroxydecanoyl CoA
   (R)-Hydroxydecanoyl-CoA <-> Trans-Dec-2-enoyl-CoA + H2O  (cytosol)
   Genes: k141_2835_57

9. R hydroxy acyl CoA thioesterase  C100
   (R)-Hydroxydecanoyl-CoA + H2O -> 3 hydroxydecanoic acid + CoA + H+  (cytosol)

10. R 3 Hydroxyacid Acyl CoA Synthetase  C100
   3 hydroxydecanoic acid + ATP + CoA -> (R)-Hydroxydecanoyl-CoA + AMP + Diphosphate  (cytosol)
   Genes: k141_62_4

11. 3R  3 Hydroxyacyl CoANADP oxidoreductase
   3 oxo 4Z decenoyl CoA + H+ + NADPH <-> 3 Hydroxy 4Z decenoyl CoA + NADP+  (cytosol)
   Genes: k141_367_30

12. 3 hydroxyacyl Coa dehydratase   R  3 hydroxy  4Z  decenyl CoA
   3 Hydroxy 4Z decenoyl CoA <-> 2 trans 4 cis decadienoyl CoA + H2O  (cytosol)
   Genes: k141_2835_57

13. R hydroxy phenyl acyl CoA thioesterase  C101
   3 Hydroxy 4Z decenoyl CoA + H2O -> 3 Hydroxy 4Z decenic acid + CoA + H+  (cytosol)

14. R 3 Hydroxyacid Acyl CoA Synthetase  C101
   3 Hydroxy 4Z decenic acid + ATP + CoA -> 3 Hydroxy 4Z decenoyl CoA + AMP + Diphosphate  (cytosol)
   Genes: k141_62_4

15. R  Hydroxyacyl CoANADP oxidoreductase
   3-Oxododecanoyl-CoA + H+ + NADPH <-> (R)-3-Hydroxydodecanoyl-CoA + NADP+  (cytosol)
   Genes: k141_367_30
   Rhea 45848, 45849; MetaNetX MNXR104021

16. 3 hydroxyacyl Coa dehydratase   3R  3 hydroxydodecanoyl CoA
   (R)-3-Hydroxydodecanoyl-CoA <-> Trans-Dodec-2-enoyl-CoA + H2O  (cytosol)
   Genes: k141_2835_57

17. R hydroxy acyl CoA thioesterase  C120
   (R)-3-Hydroxydodecanoyl-CoA + H2O -> 3 Hydroxydodecanoic acid + CoA + H+  (cytosol)

18. R 3 Hydroxyacid Acyl CoA Synthetase  C120
   3 Hydroxydodecanoic acid + ATP + CoA -> (R)-3-Hydroxydodecanoyl-CoA + AMP + Diphosphate  (cytosol)
   Genes: k141_62_4

19. R  Hydroxyacyl CoANADP oxidoreductase
   3 oxo 5Z dodedecenyl CoA + H+ + NADPH <-> (R)-Hydroxydodecanoyl-5-en-CoA + NADP+  (cytosol)
   Genes: k141_367_30

20. 3 hydroxyacyl Coa dehydratase   3R  3 hydroxy  5Z  dodedecenyl CoA
   (R)-Hydroxydodecanoyl-5-en-CoA <-> Trans cis dodedeca 2 5 dienoyl CoA + H2O  (cytosol)
   Genes: k141_2835_57

21. R hydroxy acyl CoA thioesterase  C121
   (R)-Hydroxydodecanoyl-5-en-CoA + H2O -> 3 Hydroxydodecanoic 5 en acid + CoA + H+  (cytosol)

22. R 3 Hydroxyacid Acyl CoA Synthetase  C121
   3 Hydroxydodecanoic 5 en acid + ATP + CoA -> (R)-Hydroxydodecanoyl-5-en-CoA + AMP + Diphosphate  (cytosol)
   Genes: k141_62_4

23. R  Hydroxyacyl CoANADP oxidoreductase
   3 oxo 6Z dodedecenyl CoA + H+ + NADPH <-> 3 hydroxy 6Z dodedecenyl CoA + NADP+  (cytosol)
   Genes: k141_367_30

24. 3 hydroxyacyl Coa dehydratase   R  3 hydroxy  6Z  dodedecenyl CoA
   3 hydroxy 6Z dodedecenyl CoA <-> Trans cis dodedec 2 6 dienoyl CoA + H2O  (cytosol)
   Genes: k141_2835_57

25. R hydroxy acyl CoA thioesterase  C121d6
   3 hydroxy 6Z dodedecenyl CoA + H2O -> 3 Hydroxydodecanoic 6 en acid + CoA + H+  (cytosol)

26. R 3 Hydroxyacid Acyl CoA Synthetase  C121d6
   3 Hydroxydodecanoic 6 en acid + ATP + CoA -> 3 hydroxy 6Z dodedecenyl CoA + AMP + Diphosphate  (cytosol)
   Genes: k141_62_4

27. 3R  3 Hydroxyacyl CoANADP oxidoreductase, EC 1.1.1.36
   3-Oxotetradecanoyl-CoA + H+ + NADPH <-> (R)-3-hydroxytetradecanoyl-coa + NADP+  (cytosol)
   Genes: k141_367_30
   MetaNetX MNXR104022

28. 3 hydroxyacyl Coa dehydratase   3R  3 hydroxytetradecanoyl CoA
   (R)-3-hydroxytetradecanoyl-coa <-> H2O + Trans-Tetradec-2-enoyl-CoA  (cytosol)
   Genes: k141_2835_57

29. R hydroxy acyl CoA thioesterase  C140
   (R)-3-hydroxytetradecanoyl-coa + H2O -> 3 Hydroxytetradecanoic acid + CoA + H+  (cytosol)

30. R 3 Hydroxyacid Acyl CoA Synthetase  C140
   3 Hydroxytetradecanoic acid + ATP + CoA -> (R)-3-hydroxytetradecanoyl-coa + AMP + Diphosphate  (cytosol)
   Genes: k141_62_4

31. R  Hydroxyacyl CoANADP oxidoreductase
   3 oxo 5Z tetradecenyl CoA + H+ + NADPH <-> 3 hydroxy 5Z tetradecenyl CoA + NADP+  (cytosol)
   Genes: k141_367_30

32. 3 hydroxyacyl Coa dehydratase   3R  3 hydroxy  5Z  tetradecenyl CoA
   3 hydroxy 5Z tetradecenyl CoA <-> H2O + Trans cis tetradeca 2 5 dienoyl CoA  (cytosol)
   Genes: k141_2835_57

33. R hydroxy acyl CoA thioesterase  C141
   3 hydroxy 5Z tetradecenyl CoA + H2O -> 3 hydroxy 5Z tetradecenic acid + CoA + H+  (cytosol)

34. R 3 Hydroxyacid Acyl CoA Synthetase  C141
   3 hydroxy 5Z tetradecenic acid + ATP + CoA -> 3 hydroxy 5Z tetradecenyl CoA + AMP + Diphosphate  (cytosol)
   Genes: k141_62_4

35. R  Hydroxyacyl CoANADP oxidoreductase
   3 oxo 7Z tetradecenyl CoA + H+ + NADPH <-> (R)-3-hydroxy-cis-myristol-7-eoyl-CoA + NADP+  (cytosol)
   Genes: k141_367_30

36. 3 hydroxyacyl Coa dehydratase   3R  3 hydroxy  7Z  tetradecenyl CoA
   (R)-3-hydroxy-cis-myristol-7-eoyl-CoA <-> H2O + Trans cis tetradeca 2 7 dienoyl CoA  (cytosol)
   Genes: k141_2835_57

37. R hydroxy acyl CoA thioesterase  C141
   (R)-3-hydroxy-cis-myristol-7-eoyl-CoA + H2O -> 3 hydroxy cis myristol 7 en + CoA + H+  (cytosol)

38. R 3 Hydroxyacid Acyl CoA Synthetase  C141
   3 hydroxy cis myristol 7 en + ATP + CoA -> (R)-3-hydroxy-cis-myristol-7-eoyl-CoA + AMP + Diphosphate  (cytosol)
   Genes: k141_62_4

39. R  Hydroxyacyl CoANADP oxidoreductase
   3 oxo 5Z 8Z tetradec dienyl CoA + H+ + NADPH <-> 3 hydroxy 5Z 8Z tetradecedienyl CoA + NADP+  (cytosol)
   Genes: k141_367_30

40. 3 hydroxyacyl Coa dehydratase   3R  3 hydroxy 5Z 8Z  tetradecedienyl CoA
   3 hydroxy 5Z 8Z tetradecedienyl CoA <-> H2O + Trans cis cis tetradec 2 5 8 trienoyl CoA  (cytosol)
   Genes: k141_2835_57

41. R hydroxy acyl CoA thioesterase  C142
   3 hydroxy 5Z 8Z tetradecedienyl CoA + H2O -> 3 hydroxy 5Z 8Z tetradecedienic acid + CoA + H+  (cytosol)

42. R 3 Hydroxyacid Acyl CoA Synthetase  C142
   3 hydroxy 5Z 8Z tetradecedienic acid + ATP + CoA -> 3 hydroxy 5Z 8Z tetradecedienyl CoA + AMP + Diphosphate  (cytosol)
   Genes: k141_62_4

43. 3R  3 Hydroxyacyl CoANADP oxidoreductase, EC 1.1.1.36
   3-Oxohexanoyl-CoA + H+ + NADPH <-> (R)-Hydroxyhexanoyl-CoA + NADP+  (cytosol)
   Genes: k141_367_30
   MetaNetX MNXR104023

44. 3 hydroxyacyl Coa dehydratase   3R  3 hydroxyhexanoyl CoA
   (R)-Hydroxyhexanoyl-CoA <-> H2O + Trans-Hex-2-enoyl-CoA  (cytosol)
   Genes: k141_2835_57

45. R hydroxy acyl CoA thioesterase  C60
   (R)-Hydroxyhexanoyl-CoA + H2O -> 3 hydroxyhexanoic acid + CoA + H+  (cytosol)

46. R 3 Hydroxyacid Acyl CoA Synthetase  C60
   3 hydroxyhexanoic acid + ATP + CoA -> (R)-Hydroxyhexanoyl-CoA + AMP + Diphosphate  (cytosol)
   Genes: k141_62_4

47. 3R  3 Hydroxyacyl CoANADP oxidoreductase
   3 oxoheptanoyl CoA + H+ + NADPH <-> 3 Hydroxyheptanoyl CoA + NADP+  (cytosol)
   Genes: k141_367_30

48. 3 hydroxyacyl Coa dehydratase   3R  3 hydroxyheptanoyl CoA
   3 Hydroxyheptanoyl CoA <-> H2O + Hep 2 enoyl CoA  (cytosol)
   Genes: k141_2835_57

49. R hydroxy acyl CoA thioesterase  C70
   3 Hydroxyheptanoyl CoA + H2O -> 3 hydroxyheptanoic acid + CoA + H+  (cytosol)

50. R 3 Hydroxyacid Acyl CoA Synthetase  C70
   3 hydroxyheptanoic acid + ATP + CoA -> 3 Hydroxyheptanoyl CoA + AMP + Diphosphate  (cytosol)
   Genes: k141_62_4

51. 3R  3 Hydroxyacyl CoANADP oxidoreductase
   3 Oxononanoyl CoA + H+ + NADPH <-> 3 Hydroxynonanoyl CoA + NADP+  (cytosol)
   Genes: k141_367_30

52. 3 hydroxyacyl Coa dehydratase   3R  3 hydroxynonanoyl CoA
   3 Hydroxynonanoyl CoA <-> H2O + Nona 2 enoyl CoA  (cytosol)
   Genes: k141_2835_57

53. R hydroxy acyl CoA thioesterase  C90
   3 Hydroxynonanoyl CoA + H2O -> 3 hydroxynonanoic acid + CoA + H+  (cytosol)

54. R 3 Hydroxyacid Acyl CoA Synthetase  C90
   3 hydroxynonanoic acid + ATP + CoA -> 3 Hydroxynonanoyl CoA + AMP + Diphosphate  (cytosol)
   Genes: k141_62_4

55. R  Hydroxyacyl CoANADP oxidoreductase
   3 Oxophenyldecanoyl CoA + H+ + NADPH <-> 3 Hydroxyphenyldecanoyl CoA + NADP+  (cytosol)
   Genes: k141_367_30

56. 3 hydroxyacyl Coa dehydratase   3R  3 hydroxyphenyldecanoyl CoA
   3 Hydroxyphenyldecanoyl CoA <-> H2O + Phenyl deca 2 enoyl CoA  (cytosol)
   Genes: k141_2835_57

57. R hydroxy phenyl acyl CoA thioesterase  Phenyl C100
   3 Hydroxyphenyldecanoyl CoA + H2O -> 3 Hydroxy 10 phenyldecanoic acid + CoA + H+  (cytosol)

58. R 3 Hydroxyacid Acyl CoA Synthetase  Phenyl C100
   3 Hydroxy 10 phenyldecanoic acid + ATP + CoA -> 3 Hydroxyphenyldecanoyl CoA + AMP + Diphosphate  (cytosol)
   Genes: k141_62_4

59. R  Hydroxyacyl CoANADP oxidoreductase
   3 Oxophenylbutanoyl CoA + H+ + NADPH <-> 3 Hydroxyphenylbutanoyl CoA + NADP+  (cytosol)
   Genes: k141_367_30

60. 3 hydroxyacyl Coa dehydratase   3R  3 hydroxyphenylbutanoyl CoA
   3 Hydroxyphenylbutanoyl CoA <-> H2O + 4 Phenyl but 2 enoyl CoA  (cytosol)
   Genes: k141_2835_57

61. R hydroxy phenyl acyl CoA thioesterase  Phenyl C40
   3 Hydroxyphenylbutanoyl CoA + H2O -> 3 Hydroxyphenylbutanoic acid + CoA + H+  (cytosol)

62. R 3 Hydroxyacid Acyl CoA Synthetase  Phenyl C40
   3 Hydroxyphenylbutanoic acid + ATP + CoA -> 3 Hydroxyphenylbutanoyl CoA + AMP + Diphosphate  (cytosol)
   Genes: k141_62_4

63. R  Hydroxyacyl CoANADP oxidoreductase
   3 Oxophenylpentanoyl CoA + H+ + NADPH <-> 3 Hydroxyphenylpentanoyl CoA + NADP+  (cytosol)
   Genes: k141_367_30

64. 3 hydroxyacyl Coa dehydratase   3R  3 hydroxyphenylpentanoyl CoA
   3 Hydroxyphenylpentanoyl CoA <-> H2O + Phenyl pent 2 enoyl CoA  (cytosol)
   Genes: k141_2835_57

65. R hydroxy phenyl acyl CoA thioesterase  Phenyl C50
   3 Hydroxyphenylpentanoyl CoA + H2O -> 3 Hydroxy 5 phenylpentanoic acic + CoA + H+  (cytosol)

66. R 3 Hydroxyacid Acyl CoA Synthetase  Phenyl C50
   3 Hydroxy 5 phenylpentanoic acic + ATP + CoA -> 3 Hydroxyphenylpentanoyl CoA + AMP + Diphosphate  (cytosol)
   Genes: k141_62_4

67. R  Hydroxyacyl CoANADP oxidoreductase
   3 Oxophenylhexanoyl CoA + H+ + NADPH <-> 3 Hydroxyphenylhexanoyl CoA + NADP+  (cytosol)
   Genes: k141_367_30

68. 3 hydroxyacyl Coa dehydratase   3R  3 hydroxyphenylhexanoyl CoA
   3 Hydroxyphenylhexanoyl CoA <-> H2O + Phenyl hexa 2 enoyl CoA  (cytosol)
   Genes: k141_2835_57

69. R hydroxy phenyl acyl CoA thioesterase  Phenyl C60
   3 Hydroxyphenylhexanoyl CoA + H2O -> 3 Hydroxy 6 phenylhexanoic acid + CoA + H+  (cytosol)

70. R 3 Hydroxyacid Acyl CoA Synthetase  Phenyl C60
   3 Hydroxy 6 phenylhexanoic acid + ATP + CoA -> 3 Hydroxyphenylhexanoyl CoA + AMP + Diphosphate  (cytosol)
   Genes: k141_62_4

71. R  Hydroxyacyl CoANADP oxidoreductase
   3 Oxophenylheptanoyl CoA + H+ + NADPH <-> 3 Hydroxyphenylheptanoyl CoA + NADP+  (cytosol)
   Genes: k141_367_30

72. 3 hydroxyacyl Coa dehydratase   3R  3 hydroxyphenylheptanoyl CoA
   3 Hydroxyphenylheptanoyl CoA <-> H2O + Phenyl hepta 2 enoyl CoA  (cytosol)
   Genes: k141_2835_57

73. R hydroxy phenyl acyl CoA thioesterase  Phenyl C70
   3 Hydroxyphenylheptanoyl CoA + H2O -> 3 Hydroxy 7 phenylheptanoic acid + CoA + H+  (cytosol)

74. R 3 Hydroxyacid Acyl CoA Synthetase  Phenyl C70
   3 Hydroxy 7 phenylheptanoic acid + ATP + CoA -> 3 Hydroxyphenylheptanoyl CoA + AMP + Diphosphate  (cytosol)
   Genes: k141_62_4

75. R  Hydroxyacyl CoANADP oxidoreductase
   3 Oxophenyloctanoyl CoA + H+ + NADPH <-> 3 Hydroxyphenyloctanoyl CoA + NADP+  (cytosol)
   Genes: k141_367_30

76. 3 hydroxyacyl Coa dehydratase   3R  3 hydroxyphenyloctanoyl CoA
   3 Hydroxyphenyloctanoyl CoA <-> H2O + Phenyl octa 2 enoyl CoA  (cytosol)
   Genes: k141_2835_57

77. R hydroxy phenyl acyl CoA thioesterase  Phenyl C80
   3 Hydroxyphenyloctanoyl CoA + H2O -> 3 Hydroxy 8 phenyloctanoic acid + CoA + H+  (cytosol)

78. R 3 Hydroxyacid Acyl CoA Synthetase  Phenyl C80
   3 Hydroxy 8 phenyloctanoic acid + ATP + CoA -> 3 Hydroxyphenyloctanoyl CoA + AMP + Diphosphate  (cytosol)
   Genes: k141_62_4

79. R  Hydroxyacyl CoANADP oxidoreductase
   3 Oxophenylnonanoyl CoA + H+ + NADPH <-> 3 Hydroxyphenylnonanoyl CoA + NADP+  (cytosol)
   Genes: k141_367_30

80. 3 hydroxyacyl Coa dehydratase   3R  3 hydroxyphenylnonanoyl CoA
   3 Hydroxyphenylnonanoyl CoA <-> H2O + Phenyl nona 2 enoyl CoA  (cytosol)
   Genes: k141_2835_57

81. R hydroxy phenyl acyl CoA thioesterase  Phenyl C90
   3 Hydroxyphenylnonanoyl CoA + H2O -> 3 Hydroxy 9 phenylnonanoic acid + CoA + H+  (cytosol)

82. R 3 Hydroxyacid Acyl CoA Synthetase  Phenyl C90
   3 Hydroxy 9 phenylnonanoic acid + ATP + CoA -> 3 Hydroxyphenylnonanoyl CoA + AMP + Diphosphate  (cytosol)
   Genes: k141_62_4

83. R  Hydroxyacyl CoANADP oxidoreductase
   3 Oxo 6 acetylthiohexanoyl CoA + H+ + NADPH <-> 3 Hydroxy 6 acetylthiohexanoyl CoA + NADP+  (cytosol)
   Genes: k141_367_30

84. 3 hydroxyacyl Coa dehydratase   3R  3 hydroxy 6 acetylthiohexanoyl CoA
   3 Hydroxy 6 acetylthiohexanoyl CoA <-> 6 acetylthiohex 2 enoyl CoA + H2O  (cytosol)
   Genes: k141_2835_57

85. R hydroxy acetylthio acyl CoA thioesterase  Acetylthio C60
   3 Hydroxy 6 acetylthiohexanoyl CoA + H2O -> 3 Hydroxy 6acetylthiohexanoic acid + CoA + H+  (cytosol)

86. R 3 Hydroxyacid Acyl CoA Synthetase  Acetylthio C60
   3 Hydroxy 6acetylthiohexanoic acid + ATP + CoA -> 3 Hydroxy 6 acetylthiohexanoyl CoA + AMP + Diphosphate  (cytosol)
   Genes: k141_62_4

87. R 3 Hydroxyacid Acyl CoA Synthetase  C160
   3 Hydroxyhexadecanoic acid + ATP + CoA -> 3 Hydroxyhexadecanoyl CoA + AMP + Diphosphate  (cytosol)
   Genes: k141_62_4

88. 3 hydroxyacyl Coa dehydratase   3R  3 hydroxyhexadecanoyl CoA
   3 Hydroxyhexadecanoyl CoA <-> H2O + Trans-Hexadec-2-enoyl-CoA  (cytosol)
   Genes: k141_2835_57

89. R hydroxy acyl CoA thioesterase  C160
   3 Hydroxyhexadecanoyl CoA + H2O -> 3 Hydroxyhexadecanoic acid + CoA + H+  (cytosol)

90. R 3 Hydroxyacid Acyl CoA Synthetase  C50
   3 Hydroxypentanoic acid + ATP + CoA -> 3 Hydroxpypentoyl CoA + AMP + Diphosphate  (cytosol)
   Genes: k141_62_4

91. 3 hydroxyacyl Coa dehydratase   3R  3 hydroxypentanoyl CoA
   3 Hydroxpypentoyl CoA <-> H2O + Pent-2-enoyl-CoA  (cytosol)
   Genes: k141_2835_57

92. R hydroxy acyl CoA thioesterase  C50
   3 Hydroxpypentoyl CoA + H2O -> 3 Hydroxypentanoic acid + CoA + H+  (cytosol)

93. R 3 Hydroxyacid Acyl CoA Synthetase  Acetylthio C40
   3 Hydroxy 4 acetylthiobutanoic acid + ATP + CoA -> 3 Hydroxy 4 acetylthiobutanyl CoA + AMP + Diphosphate  (cytosol)
   Genes: k141_62_4

94. 3 hydroxyacyl Coa dehydratase   3R  3 hydroxy 4 acetylthiobutanoyl CoA
   3 Hydroxy 4 acetylthiobutanyl CoA <-> 4 acetylthiobut 2 enoyl CoA + H2O  (cytosol)
   Genes: k141_2835_57

95. R hydroxy acetylthio acyl CoA thioesterase  Acetylthio C40
   3 Hydroxy 4 acetylthiobutanyl CoA + H2O -> 3 Hydroxy 4 acetylthiobutanoic acid + CoA + H+  (cytosol)

Genes: k141_62_4, k141_2835_57, k141_367_30